Glycine, serine, alanine, and threonine metabolism in Helicobacter pylori R32b
Subsystem of AGORA2 Helicobacter pylori R32b, a genome-scale metabolic model of Helicobacter pylori R32b, version 2.01. It holds 14 reactions and 14 genes.
Reactions are grouped by the subsystem they have in other AGORA2 strains.

reaction | equation | compartment | EC | gene rule | PMID
O3-acetyl-L-serine:pyrazole 1-(2-amino-2-carboxyethyl)transferase | O-Acetyl-L-serine + Pyrazole <-> Acetate + beta-Pyrazol-1-ylalanine + H+ | cytoplasm | - | WP_000858152.1 | -
aspartate kinase, irreversible | L-aspartate + ATP -> 4-Phospho-L-aspartate + ADP | cytoplasm | - | 1145112.3.1412.peg | -
aspartate-semialdehyde dehydrogenase | L-Aspartate 4-semialdehyde + NADP+ + phosphate <-> 4-Phospho-L-aspartate + H+ + NADPH | cytoplasm | 1.2.1.11 | 1145112.3.1374_2.peg | -
choline dehydrogenase | Choline + NAD+ -> betaine aldehyde + H+ + NADH | cytoplasm | 1.1.1.-, 1.1.1.1 | OUG_RS07475 | -
homoserine dehydrogenase (NADH) | L-homoserine + NAD+ <-> L-Aspartate 4-semialdehyde + H+ + NADH | cytoplasm | 1.1.1.3 | 1145112.3.590.peg | -
homoserine dehydrogenase (NADPH) | L-homoserine + NADP+ <-> L-Aspartate 4-semialdehyde + H+ + NADPH | cytoplasm | 1.1.1.3 | 1145112.3.590.peg | -
homoserine kinase | ATP + L-homoserine -> ADP + H+ + O-phosphonato-L-homoserine(2-) | cytoplasm | 2.7.1.39 | 1145112.3.716_6.peg | -
Threonine Synthase | H2O + O-phosphonato-L-homoserine(2-) -> phosphate + L-threonine | cytoplasm | 4.2.3.1 | 1145112.3.1027.peg | -
O-carbamoyl-L-serine ammonia-lyase (decarboxylating; pyruvate-forming) | H2O + H+ + O-Carbamoyl-L-serine <-> CO2 + 2 Ammonium + Pyruvate | cytoplasm | - | WP_000135971.1 | -
3-Phospho-D-glycerateNAD+ 2-oxidoreductase | 3-Phospho-D-glycerate + NAD+ <-> 3-phosphonatooxypyruvate(3-) + H+ + NADH | cytoplasm | 1.1.1.95 | 1145112.3.1029.peg or 1145112.3.1145.peg | -
Phosphoserine Transaminase | 3-phosphonatooxypyruvate(3-) + L-glutamate -> 2-Oxoglutarate + O-Phospho-L-serine | cytoplasm | 2.6.1.52 | 1145112.3.501_2.peg | -
Phosphoserine Phosphatase (L-Serine) | H2O + O-Phospho-L-serine -> phosphate + L-serine | cytoplasm | 3.1.3.3 | 1145112.3.420_4.peg | -
L-Serine hydro-lyase (adding homocysteine) | Hydrogen sulfide + L-serine -> L-cysteine + H2O | cytoplasm | - | OUG_RS07115 | -
Glycine Hydroxymethyltransferase, Reversible | L-serine + 5,6,7,8-Tetrahydrofolate <-> Glycine + H2O + 5,10-Methylenetetrahydrofolate | cytoplasm | 2.1.2.1 | 1145112.3.934.peg | -

Genes: WP_000858152.1, 1145112.3.1374_2.peg, 1145112.3.1412.peg, OUG_RS07475, OUG_RS07115, 1145112.3.934.peg, 1145112.3.590.peg, 1145112.3.716_6.peg, WP_000135971.1, 1145112.3.1029.peg, 1145112.3.1145.peg, 1145112.3.501_2.peg, 1145112.3.420_4.peg, 1145112.3.1027.peg